One subsystem of AGORA2 Salmonella enterica subsp enterica serovar Agona str SH08SF124, a genome-scale metabolic model of Salmonella enterica subsp enterica serovar Agona str SH08SF124, version 2.01: 434 reactions (part 1 of 2).

- (S)-propane-1,2-diol [extracellular space] ⇌ (S)-propane-1,2-diol [periplasm]. (S)-propane-1,2-diol diffusion extracellular to periplasm, no gene assigned.
- (S)-propane-1,2-diol [periplasm] ⇌ (S)-propane-1,2-diol [cytosol]. S-Propane-1,2-diol facilitated transport, periplasmatic, no gene assigned.
- 1,5-Diaminopentane [extracellular space] ⇌ 1,5-Diaminopentane [periplasm]. 1,5-Diaminopentane diffusion extracellular to periplasm, no gene assigned.
- 1,5-Diaminopentane [cytosol] + proton [periplasm] + L-lysine [periplasm] ⇌ 1,5-Diaminopentane [periplasm] + proton [cytosol] + L-lysine [cytosol]. Lysine/Cadaverine antiporter, periplasmatic, no gene assigned.
- proton [periplasm] + L-lysine [periplasm] ⇌ proton [cytosol] + L-lysine [cytosol]. L-lysine reversible transport via proton symport, periplasmatic, no gene assigned.
- proton [periplasm] + L-lysine [cytosol] → proton [cytosol] + L-lysine [periplasm]. L-lysine transport out via proton antiport (cytoplasm to extracellular), periplasmatic, no gene assigned.
- L-lysine [extracellular space] ⇌ L-lysine [periplasm]. L-lysine diffusion extracellular to periplasm, no gene assigned.
- 1,5-Diaminopentane [cytosol] → 1,5-Diaminopentane [periplasm]. 1,5-Diaminopentane (cadaverine) export, periplasmatic, no gene assigned.
- 2-Dehydro-3-deoxy-D-gluconate [extracellular space] ⇌ 2-Dehydro-3-deoxy-D-gluconate [periplasm]. 2-Dehydro-3-deoxy-D-gluconate diffusion extracellular to periplasm, no gene assigned.
- 2-Dehydro-3-deoxy-D-gluconate [periplasm] + proton [periplasm] ⇌ 2-Dehydro-3-deoxy-D-gluconate [cytosol] + proton [cytosol]. 2-dehydro-3-deoxy-D-gluconate transport via proton symport, reversible, periplasmatic, no gene assigned.
- 2-Demethylmenaquinone 8 [extracellular space] ⇌ 2-Demethylmenaquinone 8 [periplasm]. 2-Demethylmenaquinone 8 diffusion extracellular to periplasm, no gene assigned.
- 2-Demethylmenaquinone 8 [periplasm] + ATP [cytosol] + Water [cytosol] → 2-Demethylmenaquinone 8 [cytosol] + ADP [cytosol] + proton [cytosol] + hydrogenphosphate [cytosol]. 2-Demethylmenaquinone 8 uptake via ABC transporter, periplasmatic, no gene assigned.
- (3,4-dihydroxyphenyl)acetate [extracellular space] ⇌ (3,4-dihydroxyphenyl)acetate [periplasm]. (3,4-dihydroxyphenyl)acetate diffusion extracellular to periplasm, no gene assigned.
- (3,4-dihydroxyphenyl)acetate [periplasm] + proton [periplasm] ⇌ (3,4-dihydroxyphenyl)acetate [cytosol] + proton [cytosol]. (3,4-dihydroxyphenyl)acetate transport in via proton symport reversible, periplasmatic, no gene assigned.
- L-dopa [extracellular space] ⇌ L-dopa [periplasm]. L-dopa diffusion extracellular to periplasm, no gene assigned.
- L-dopa [periplasm] + Dopamine [cytosol] ⇌ L-dopa [cytosol] + Dopamine [periplasm]. L-Dopa/Dopamine antiport, periplasmatic, no gene assigned.
- Dopamine [extracellular space] ⇌ Dopamine [periplasm]. Dopamine diffusion extracellular to periplasm, no gene assigned.
- 3-Hydroxyphenylacetate [extracellular space] ⇌ 3-Hydroxyphenylacetate [periplasm]. 3-Hydroxyphenylacetate diffusion extracellular to periplasm, no gene assigned.
- 3-Hydroxyphenylacetate [periplasm] + proton [periplasm] ⇌ 3-Hydroxyphenylacetate [cytosol] + proton [cytosol]. 3-Hydroxyphenylacetate transport in via proton symport reversible, periplasmatic, no gene assigned.
- 4-Aminobutanoate [extracellular space] ⇌ 4-Aminobutanoate [periplasm]. 4-Aminobutanoate diffusion extracellular to periplasm, no gene assigned.
- 4-Aminobutanoate [periplasm] + proton [periplasm] ⇌ 4-Aminobutanoate [cytosol] + proton [cytosol]. Transport of 4-Aminobutyrate  via Proton Symport, Reversible, periplasmatic, no gene assigned.
- 5-Aminosalicylic Acid (Mesalamine) [extracellular space] ⇌ 5-Aminosalicylic Acid (Mesalamine) [periplasm]. 5-aminosalicylic acid (Mesalamine) diffusion extracellular to periplasm, no gene assigned.
- 5-Aminosalicylic Acid (Mesalamine) [periplasm] ⇌ 5-Aminosalicylic Acid (Mesalamine) [cytosol]. 5-aminosalicylic acid permease, periplasmatic, no gene assigned.
- 5-Fluorouracil [extracellular space] ⇌ 5-Fluorouracil [periplasm]. 5-Fluorouracil diffusion extracellular to periplasm, no gene assigned.
- 5-Fluorouracil [periplasm] ⇌ 5-Fluorouracil [cytosol]. 5-Fluorouracil transport via Faciliated Diffusion, periplasmatic, no gene assigned.
- 7-Aminoclonazepam [extracellular space] ⇌ 7-Aminoclonazepam [periplasm]. 7-Aminoclonazepam diffusion extracellular to periplasm, no gene assigned.
- N-Acetyl-5-Aminosalicylic Acid [cytosol] ⇌ N-Acetyl-5-Aminosalicylic Acid [periplasm]. N-Acetyl-5-Aminosalicylic Acid permease, periplasmatic, no gene assigned.
- N-Acetyl-5-Aminosalicylic Acid [extracellular space] ⇌ N-Acetyl-5-Aminosalicylic Acid [periplasm]. N-Acetyl-5-Aminosalicylic Acid diffusion extracellular to periplasm, no gene assigned.
- Acetaldehyde [extracellular space] ⇌ Acetaldehyde [periplasm]. acetaldehyde diffusion extracellular to periplasm, no gene assigned.
- Acetaldehyde [periplasm] ⇌ Acetaldehyde [cytosol]. Acetaldehyde Reversible Transport, periplasmatic, no gene assigned.
- N-acetyl-D-glucosamine [extracellular space] ⇌ N-acetyl-D-glucosamine [periplasm]. N-acetyl-D-glucosamine diffusion extracellular to periplasm, no gene assigned.
- N-acetyl-D-glucosamine [periplasm] + proton [periplasm] → N-acetyl-D-glucosamine [cytosol] + proton [cytosol]. N-acetylglucosamine transport via proton symport irreversible, periplasmatic, no gene assigned.
- N-acetyl-D-glucosamine [periplasm] + Phosphoenolpyruvate [cytosol] → N-acetyl-D-glucosamine 6-phosphate(2-) [cytosol] + Pyruvate [cytosol]. N-Acetyl-D-glucosamine transport via PEP:Pyr PTS, periplasmatic, no gene assigned.
- proton [periplasm] + Pyruvate [periplasm] ⇌ proton [cytosol] + Pyruvate [cytosol]. Transport of Pyruvate Reversible via Proton Symport, periplasmatic, no gene assigned.
- N-Acetylisoniazid [cytosol] ⇌ N-Acetylisoniazid [periplasm]. N-Acetylisoniazid permease, periplasmatic, no gene assigned.
- N-Acetylisoniazid [extracellular space] ⇌ N-Acetylisoniazid [periplasm]. N-Acetylisoniazid diffusion extracellular to periplasm, no gene assigned.
- N-acetylneuraminate [extracellular space] ⇌ N-acetylneuraminate [periplasm]. N-acetylneuraminate diffusion extracellular to periplasm, no gene assigned.
- N-acetylneuraminate [periplasm] + ATP [cytosol] + Water [cytosol] → N-acetylneuraminate [cytosol] + ADP [cytosol] + proton [cytosol] + hydrogenphosphate [cytosol]. N-acetylneuraminic acid uptake via ABC transporter, periplasmatic, no gene assigned.
- Acetate [extracellular space] ⇌ Acetate [periplasm]. acetate diffusion extracellular to periplasm, no gene assigned.
- Acetate [periplasm] ⇌ Acetate [cytosol]. acetate transporter, periplasmatic, no gene assigned.
- Adenine [extracellular space] ⇌ Adenine [periplasm]. Adenine diffusion extracellular to periplasm, no gene assigned.
- Adenosine [extracellular space] ⇌ Adenosine [periplasm]. Adenosine diffusion extracellular to periplasm, no gene assigned.
- Adenosine [periplasm] + proton [periplasm] ⇌ Adenosine [cytosol] + proton [cytosol]. Adenosine Transport Cnt3, periplasmatic, no gene assigned.
- Adenosylcobalamin [extracellular space] ⇌ Adenosylcobalamin [periplasm]. Adenosylcobalamin diffusion extracellular to periplasm, no gene assigned.
- 2-Oxoglutarate [extracellular space] ⇌ 2-Oxoglutarate [periplasm]. 2-Oxoglutarate diffusion extracellular to periplasm, no gene assigned.
- 2-Oxoglutarate [periplasm] + proton [periplasm] ⇌ 2-Oxoglutarate [cytosol] + proton [cytosol]. 2-oxoglutarate reversible transport via symport, periplasmatic, no gene assigned.
- L-alanyl-L-aspartate [extracellular space] ⇌ L-alanyl-L-aspartate [periplasm]. L-alanyl-L-aspartate diffusion extracellular to periplasm, no gene assigned.
- L-alanyl-L-aspartate [periplasm] + ATP [cytosol] + Water [cytosol] → ADP [cytosol] + L-alanyl-L-aspartate [cytosol] + proton [cytosol] + hydrogenphosphate [cytosol]. L-alanyl-L-aspartate transport via ABC system, periplasmatic, no gene assigned.
- L-alanyl-L-glutamine [extracellular space] ⇌ L-alanyl-L-glutamine [periplasm]. L-alanyl-L-glutamine diffusion extracellular to periplasm, no gene assigned.
- L-alanyl-L-glutamine [periplasm] + ATP [cytosol] + Water [cytosol] → ADP [cytosol] + L-alanyl-L-glutamine [cytosol] + proton [cytosol] + hydrogenphosphate [cytosol]. L-alanyl-L-glutamine transport via ABC system, periplasmatic, no gene assigned.
- L-alanyl-L-glutamate [extracellular space] ⇌ L-alanyl-L-glutamate [periplasm]. L-alanyl-L-glutamate diffusion extracellular to periplasm, no gene assigned.
- L-alanyl-L-glutamate [periplasm] + ATP [cytosol] + Water [cytosol] → ADP [cytosol] + L-alanyl-L-glutamate [cytosol] + proton [cytosol] + hydrogenphosphate [cytosol]. L-alanyl-L-glutamate transport via ABC system, periplasmatic, no gene assigned.
- L-alanylglycine [extracellular space] ⇌ L-alanylglycine [periplasm]. L-alanylglycine diffusion extracellular to periplasm, no gene assigned.
- L-alanylglycine [periplasm] + ATP [cytosol] + Water [cytosol] → ADP [cytosol] + L-alanylglycine [cytosol] + proton [cytosol] + hydrogenphosphate [cytosol]. L-alanylglycine transport via ABC system, periplasmatic, no gene assigned.
- L-alanyl-L-histidine [extracellular space] ⇌ L-alanyl-L-histidine [periplasm]. L-alanyl-L-histidine diffusion extracellular to periplasm, no gene assigned.
- L-alanyl-L-histidine [periplasm] + ATP [cytosol] + Water [cytosol] → ADP [cytosol] + L-alanyl-L-histidine [cytosol] + proton [cytosol] + hydrogenphosphate [cytosol]. L-alanyl-L-histidine transport via ABC system, periplasmatic, no gene assigned.
- L-alanyl-L-leucine [extracellular space] ⇌ L-alanyl-L-leucine [periplasm]. L-alanyl-L-leucine diffusion extracellular to periplasm, no gene assigned.
- L-alanyl-L-leucine [periplasm] + ATP [cytosol] + Water [cytosol] → ADP [cytosol] + L-alanyl-L-leucine [cytosol] + proton [cytosol] + hydrogenphosphate [cytosol]. L-alanyl-L-leucine transport via ABC system, periplasmatic, no gene assigned.
- L-alanyl-L-threonine [extracellular space] ⇌ L-alanyl-L-threonine [periplasm]. L-alanyl-L-threonine diffusion extracellular to periplasm, no gene assigned.
- L-alanyl-L-threonine [periplasm] + ATP [cytosol] + Water [cytosol] → ADP [cytosol] + L-alanyl-L-threonine [cytosol] + proton [cytosol] + hydrogenphosphate [cytosol]. L-alanyl-L-threonine transport via ABC system, periplasmatic, no gene assigned.
- D-alanine [extracellular space] ⇌ D-alanine [periplasm]. D-alanine diffusion extracellular to periplasm, no gene assigned.
- D-alanine [periplasm] + proton [periplasm] ⇌ D-alanine [cytosol] + proton [cytosol]. D-Alanine Transport via Proton Symport, periplasmatic, no gene assigned.
- L-alanine [extracellular space] ⇌ L-alanine [periplasm]. L-alanine diffusion extracellular to periplasm, no gene assigned.
- L-alanine [periplasm] ⇌ L-alanine [cytosol]. Transport of Alanine via Pat4, periplasmatic, no gene assigned.
- L-alanine [periplasm] + proton [periplasm] → L-alanine [cytosol] + proton [cytosol]. L-alanine transport in via proton symport, periplasmatic, no gene assigned.
- Allantoin [extracellular space] ⇌ Allantoin [periplasm]. Allantoin diffusion extracellular to periplasm, no gene assigned.
- Allantoin [periplasm] + proton [periplasm] ⇌ Allantoin [cytosol] + proton [cytosol]. Allatoin transport in via proton symport, periplasmatic, no gene assigned.
- 7-Amino Nitrozepam [extracellular space] ⇌ 7-Amino Nitrozepam [periplasm]. 7-Amino Nitrozepam diffusion extracellular to periplasm, no gene assigned.
- Arabinotriose [extracellular space] ⇌ Arabinotriose [periplasm]. Arabinotriose diffusion extracellular to periplasm, no gene assigned.
- L-arabinose [extracellular space] ⇌ L-arabinose [periplasm]. L-arabinose diffusion extracellular to periplasm, no gene assigned.
- L-arabinose [periplasm] + ATP [cytosol] + Water [cytosol] → ADP [cytosol] + L-arabinose [cytosol] + proton [cytosol] + hydrogenphosphate [cytosol]. L-arabinose transport via ABC system, periplasmatic (EC 3.6.3.17), no gene assigned.
- Arbutin [extracellular space] ⇌ Arbutin [periplasm]. Arbutin diffusion extracellular to periplasm, no gene assigned.
- Arbutin [periplasm] + Phosphoenolpyruvate [cytosol] → Arbutin 6-phosphate [cytosol] + Pyruvate [cytosol]. arbutin transport via PEP:Pyr PTS, periplasmatic, no gene assigned.
- L-arginine [extracellular space] ⇌ L-arginine [periplasm]. L-arginine diffusion extracellular to periplasm, no gene assigned.
- L-arginine [periplasm] + Ornithine [cytosol] ⇌ L-arginine [cytosol] + Ornithine [periplasm]. Y+Lat2 Utilized Transport, periplasmatic, no gene assigned.
- ATP [cytosol] + Water [cytosol] + Ornithine [periplasm] → ADP [cytosol] + proton [cytosol] + Ornithine [cytosol] + hydrogenphosphate [cytosol]. ornithine transport via ABC system, periplasmatic (EC 3.6.3.21), no gene assigned.
- proton [periplasm] + Ornithine [periplasm] ⇌ proton [cytosol] + Ornithine [cytosol]. orntithine reversible transport in via proton symport, periplasmatic, no gene assigned.
- Ornithine [cytosol] + Putrescine [periplasm] ⇌ Ornithine [periplasm] + Putrescine [cytosol]. putrescine/ornithine antiporter, periplasmatic, no gene assigned.
- Ornithine [extracellular space] ⇌ Ornithine [periplasm]. Ornithine diffusion extracellular to periplasm, no gene assigned.
- L-aspartate [extracellular space] ⇌ L-aspartate [periplasm]. L-aspartate diffusion extracellular to periplasm, no gene assigned.
- L-aspartate [periplasm] + ATP [cytosol] + Water [cytosol] → ADP [cytosol] + L-aspartate [cytosol] + proton [cytosol] + hydrogenphosphate [cytosol]. L-aspartate transport via ABC system, periplasmatic (EC 3.6.3.21), no gene assigned.
- L-aspartate [periplasm] + 2 proton [periplasm] → L-aspartate [cytosol] + 2 proton [cytosol]. Aspartate transport via proton symport (2 H) irreversible, periplasmatic, no gene assigned.
- L-aspartate [periplasm] + 3 proton [periplasm] → L-aspartate [cytosol] + 3 proton [cytosol]. L-asparate transport via proton symport (3 H), periplasmatic, no gene assigned.
- Benzamide [periplasm] + proton [periplasm] ⇌ Benzamide [cytosol] + proton [cytosol]. Benzamide transport via proton symport, periplasm, no gene assigned.
- benzoate [cytosol] → benzoate [periplasm]. beta-glucuronidase reaction product export Benzoate, periplasmatic, no gene assigned.
- benzoate [extracellular space] ⇌ benzoate [periplasm]. benzoate diffusion extracellular to periplasm, no gene assigned.
- chenodeoxycholate [extracellular space] ⇌ chenodeoxycholate [periplasm]. chenodeoxycholate diffusion extracellular to periplasm, no gene assigned.
- calcium(2+) [extracellular space] ⇌ calcium(2+) [periplasm]. calcium(2+) diffusion extracellular to periplasm (EC 3.6.3.8), no gene assigned.
- calcium(2+) [periplasm] + proton [cytosol] → calcium(2+) [cytosol] + proton [periplasm]. Calcium transport via proton antiport, irreversible, periplasmatic, no gene assigned.
- Cob(I)alamin [extracellular space] ⇌ Cob(I)alamin [periplasm]. Cob(I)alamin diffusion extracellular to periplasm, no gene assigned.
- ATP [cytosol] + Cob(I)alamin [periplasm] + Water [cytosol] → ADP [cytosol] + Cob(I)alamin [cytosol] + proton [cytosol] + hydrogenphosphate [cytosol]. Cob(1)alamin transport via ABC system, periplasmatic (EC 3.6.3.33), no gene assigned.
- Cob(I)alamin [cytosol] → Cob(I)alamin [periplasm]. Cobalamin secretion, periplasmatic, no gene assigned.
- Cob(II)alamin [extracellular space] ⇌ Cob(II)alamin [periplasm]. Cob(II)alamin diffusion extracellular to periplasm, no gene assigned.
- ATP [cytosol] + Cob(II)alamin [periplasm] + Water [cytosol] → ADP [cytosol] + Cob(II)alamin [cytosol] + proton [cytosol] + hydrogenphosphate [cytosol]. Cob(II)alamin transport via ABC system, periplasmatic, no gene assigned.
- Adenosylcobalamin [cytosol] → Adenosylcobalamin [periplasm]. Release of B12 by SIMPle Diffusion, periplasmatic, no gene assigned.
- ATP [cytosol] + Cadmium [cytosol] + Water [cytosol] → ADP [cytosol] + Cadmium [periplasm] + proton [cytosol] + hydrogenphosphate [cytosol]. cadmium transport out via ABC system, periplasmatic, no gene assigned.
- Cadmium [extracellular space] ⇌ Cadmium [periplasm]. Cadmium diffusion extracellular to periplasm, no gene assigned.
- L-cysteinylglycine [extracellular space] ⇌ L-cysteinylglycine [periplasm]. L-cysteinylglycine diffusion extracellular to periplasm, no gene assigned.
- ATP [cytosol] + L-cysteinylglycine [periplasm] + Water [cytosol] → ADP [cytosol] + L-cysteinylglycine [cytosol] + proton [cytosol] + hydrogenphosphate [cytosol]. L-cysteinylglycine transport via ABC system, periplasmatic, no gene assigned.
- Chloramphenicol [extracellular space] ⇌ Chloramphenicol [periplasm]. Chloramphenicol diffusion extracellular to periplasm, no gene assigned.
- Cholate [extracellular space] ⇌ Cholate [periplasm]. Cholate diffusion extracellular to periplasm, no gene assigned.
- Citrate [extracellular space] ⇌ Citrate [periplasm]. Citrate diffusion extracellular to periplasm, no gene assigned.
- Citrate [periplasm] + proton [periplasm] → Citrate [cytosol] + proton [cytosol]. citrate transport in via proton symport, periplasmatic, no gene assigned.
- Citrate [periplasm] + Succinate [cytosol] ⇌ Citrate [cytosol] + Succinate [periplasm]. Citrate transport via succinate antiport, periplasmatic, no gene assigned.
- 2 proton [periplasm] + Succinate [periplasm] → 2 proton [cytosol] + Succinate [cytosol]. succinate transport via proton symport (2 H), periplasmatic, no gene assigned.
- Succinate [cytosol] ⇌ Succinate [periplasm]. Succinate transport via diffusion, periplasmatic, no gene assigned.
- 3 proton [periplasm] + Succinate [periplasm] → 3 proton [cytosol] + Succinate [cytosol]. Succintate transport via proton symport (3 H), periplasmatic, no gene assigned.
- Succinate [extracellular space] ⇌ Succinate [periplasm]. Succinate diffusion extracellular to periplasm, no gene assigned.
- Chloride [extracellular space] ⇌ Chloride [periplasm]. Chloride diffusion extracellular to periplasm, no gene assigned.
- Chloride [periplasm] ⇌ Chloride [cytosol]. Major Facilitator(MFS) TCDB:2.A.1.14.6, periplasmatic, no gene assigned.
- Carbon dioxide [extracellular space] ⇌ Carbon dioxide [periplasm]. carbon dioxide diffusion extracellular to periplasm, no gene assigned.
- Carbon dioxide [periplasm] ⇌ Carbon dioxide [cytosol]. CO2 Transporter via Diffusion, periplasmatic, no gene assigned.
- Co2+ [extracellular space] ⇌ Co2+ [periplasm]. Co2+ diffusion extracellular to periplasm, no gene assigned.
- Co2+ [cytosol] ⇌ Co2+ [periplasm]. cobalt transport in/out via permease (no H+), periplasmatic, no gene assigned.
- L-Carnitine [extracellular space] ⇌ L-Carnitine [periplasm]. L-Carnitine diffusion extracellular to periplasm, no gene assigned.
- L-Carnitine [periplasm] + gamma-butyrobetaine [cytosol] ⇌ L-Carnitine [cytosol] + gamma-butyrobetaine [periplasm]. Carnitine/butyrobetaine antiporter, periplasmatic, no gene assigned.
- gamma-butyrobetaine [extracellular space] ⇌ gamma-butyrobetaine [periplasm]. gamma-butyrobetaine diffusion extracellular to periplasm, no gene assigned.
- cytosine [extracellular space] ⇌ cytosine [periplasm]. cytosine diffusion extracellular to periplasm, no gene assigned.
- cytosine [periplasm] + proton [periplasm] → cytosine [cytosol] + proton [cytosol]. cytosine transport in via proton symport, periplasmatic, no gene assigned.
- crotonobetaine [extracellular space] ⇌ crotonobetaine [periplasm]. crotonobetaine diffusion extracellular to periplasm, no gene assigned.
- crotonobetaine [cytosol] → crotonobetaine [periplasm]. Crotonobetaine transport, periplasmatic, no gene assigned.
- Cu2+ [extracellular space] ⇌ Cu2+ [periplasm]. Cu2+ diffusion extracellular to periplasm, no gene assigned.
- ATP [cytosol] + Cu2+ [periplasm] + Water [cytosol] → ADP [cytosol] + Cu2+ [cytosol] + proton [cytosol] + hydrogenphosphate [cytosol]. Copper transport via ABC system, periplasmatic, no gene assigned.
- ATP [cytosol] + Cu2+ [cytosol] + Water [cytosol] → ADP [cytosol] + Cu2+ [periplasm] + proton [cytosol] + hydrogenphosphate [cytosol]. Copper export via ATPase, periplasmatic, no gene assigned.
- L-cysteine [extracellular space] ⇌ L-cysteine [periplasm]. L-cysteine diffusion extracellular to periplasm, no gene assigned.
- L-cysteine [periplasm] + proton [periplasm] ⇌ L-cysteine [cytosol] + proton [cytosol]. L-cysteine reversible transport via proton symport, periplasmatic, no gene assigned.
- Cytidine [extracellular space] ⇌ Cytidine [periplasm]. Cytidine diffusion extracellular to periplasm, no gene assigned.
- Cytidine [periplasm] + proton [periplasm] ⇌ Cytidine [cytosol] + proton [cytosol]. Cytidine Transport in via Proton Symport, Reversible, periplasmatic, no gene assigned.
- Clonazepam [extracellular space] ⇌ Clonazepam [periplasm]. Clonazepam diffusion extracellular to periplasm, no gene assigned.
- 2-deoxyadenosine [extracellular space] ⇌ 2-deoxyadenosine [periplasm]. 2-deoxyadenosine diffusion extracellular to periplasm, no gene assigned.
- 2-deoxyadenosine [periplasm] + proton [periplasm] ⇌ 2-deoxyadenosine [cytosol] + proton [cytosol]. deoxyadenosine transport in via proton symport reversible, periplasmatic, no gene assigned.
- deoxycholic acid [extracellular space] ⇌ deoxycholic acid [periplasm]. deoxycholic acid diffusion extracellular to periplasm, no gene assigned.
- Deoxycytidine [extracellular space] ⇌ Deoxycytidine [periplasm]. Deoxycytidine diffusion extracellular to periplasm, no gene assigned.
- Deoxycytidine [periplasm] + proton [periplasm] ⇌ Deoxycytidine [cytosol] + proton [cytosol]. deoxycytidine transport in via proton symport reversible, periplasmatic, no gene assigned.
- Gemcitabine [extracellular space] ⇌ Gemcitabine [periplasm]. Gemcitabine diffusion extracellular to periplasm, no gene assigned.
- Gemcitabine + Water + proton → 2,2-Difluorodeoxyuridine + Ammonium in the periplasm. Cytidine Deaminase (Gemcitabine), periplasmatic, no gene assigned.
- 2,2-Difluorodeoxyuridine [extracellular space] ⇌ 2,2-Difluorodeoxyuridine [periplasm]. 2,2-Difluorodeoxyuridine diffusion extracellular to periplasm, no gene assigned.
- glycochenodeoxycholate [extracellular space] ⇌ glycochenodeoxycholate [periplasm]. glycochenodeoxycholate diffusion extracellular to periplasm, no gene assigned.
- Deoxyguanosine [extracellular space] ⇌ Deoxyguanosine [periplasm]. Deoxyguanosine diffusion extracellular to periplasm, no gene assigned.
- Deoxyguanosine [periplasm] + proton [periplasm] → Deoxyguanosine [cytosol] + proton [cytosol]. deoxyguanosine transport in via proton symport, periplasmatic, no gene assigned.
- Deoxyinosine [extracellular space] ⇌ Deoxyinosine [periplasm]. Deoxyinosine diffusion extracellular to periplasm, no gene assigned.
- Deoxyinosine [periplasm] + proton [periplasm] → Deoxyinosine [cytosol] + proton [cytosol]. deoxyinosine transport in via proton symport, periplasmatic, no gene assigned.
- Dimethyl sulfoxide [extracellular space] ⇌ Dimethyl sulfoxide [periplasm]. Dimethyl sulfoxide diffusion extracellular to periplasm, no gene assigned.
- Dimethyl sulfide [extracellular space] ⇌ Dimethyl sulfide [periplasm]. Dimethyl sulfide diffusion extracellular to periplasm, no gene assigned.
- 2-deoxy-D-ribose [extracellular space] ⇌ 2-deoxy-D-ribose [periplasm]. 2-deoxy-D-ribose diffusion extracellular to periplasm, no gene assigned.
- ATP [cytosol] + 2-deoxy-D-ribose [periplasm] + Water [cytosol] → ADP [cytosol] + 2-deoxy-D-ribose [cytosol] + proton [cytosol] + hydrogenphosphate [cytosol]. Deoxyribose transport via ABC system, periplasmatic, no gene assigned.
- Deoxyuridine [extracellular space] ⇌ Deoxyuridine [periplasm]. Deoxyuridine diffusion extracellular to periplasm, no gene assigned.
- Deoxyuridine [periplasm] + proton [periplasm] → Deoxyuridine [cytosol] + proton [cytosol]. deoxyuridine transport in via proton symport, periplasmatic, no gene assigned.
- Ethanolamine [extracellular space] ⇌ Ethanolamine [periplasm]. etha[c] diffusion extracellular to periplasm, no gene assigned.
- Ethanolamine [periplasm] + proton [periplasm] → Ethanolamine [cytosol] + proton [cytosol]. Ethanolamine transport in via proton symport, periplasmatic, no gene assigned.
- Ethanol [extracellular space] ⇌ Ethanol [periplasm]. ethanol diffusion extracellular to periplasm, no gene assigned.
- Ethanol [periplasm] + proton [periplasm] ⇌ Ethanol [cytosol] + proton [cytosol]. ethanol reversible transport via proton symport, periplasmatic, no gene assigned.
- 5-Fluorocytosine [extracellular space] ⇌ 5-Fluorocytosine [periplasm]. 5-Fluorocytosine diffusion extracellular to periplasm, no gene assigned.
- 5-Fluorocytosine [periplasm] ⇌ 5-Fluorocytosine [cytosol]. 5-fluorocytosine transport via Faciliated Diffusion, periplasmatic, no gene assigned.
- Fe2+ [extracellular space] ⇌ Fe2+ [periplasm]. Fe2+ diffusion extracellular to periplasm, no gene assigned.
- ATP [cytosol] + Fe2+ [periplasm] + Water [cytosol] → ADP [cytosol] + Fe2+ [cytosol] + proton [cytosol] + hydrogenphosphate [cytosol]. iron (II) transport via ABC system, periplasmatic, no gene assigned.
- Fe3+ [extracellular space] ⇌ Fe3+ [periplasm]. Fe3+ diffusion extracellular to periplasm, no gene assigned.
- ATP [cytosol] + Fe3+ [periplasm] + Water [cytosol] → ADP [cytosol] + Fe3+ [cytosol] + proton [cytosol] + hydrogenphosphate [cytosol]. iron (III) transport via ABC system, periplasmatic (EC 3.6.3.30), no gene assigned.
- Ferrichrome [extracellular space] ⇌ Ferrichrome [periplasm]. Ferrichrome diffusion extracellular to periplasm, no gene assigned.
- ATP [cytosol] + Ferrichrome [periplasm] + Water [cytosol] → ADP [cytosol] + Ferrichrome [cytosol] + proton [cytosol] + hydrogenphosphate [cytosol]. Ferrichrome transport via ABC module, periplasmatic (EC 3.6.3.34), no gene assigned.
- Formate [extracellular space] ⇌ Formate [periplasm]. Formate diffusion extracellular to periplasm, no gene assigned.
- Formate [periplasm] + proton [periplasm] ⇌ Formate [cytosol] + proton [cytosol]. formate transport in via proton symport, periplasmatic, no gene assigned.
- D-Fructose [extracellular space] ⇌ D-Fructose [periplasm]. D-Fructose diffusion extracellular to periplasm, no gene assigned.
- D-Fructose [periplasm] + Phosphoenolpyruvate [cytosol] → D-Fructose 1-phosphate [cytosol] + Pyruvate [cytosol]. D-fructose transport via PEP:Pyr PTS, periplasmatic, no gene assigned.
- L-Fucose 1-phosphate [extracellular space] ⇌ L-Fucose 1-phosphate [periplasm]. L-Fucose 1-phosphate diffusion extracellular to periplasm, no gene assigned.
- L-Fucose 1-phosphate [periplasm] + 2 hydrogenphosphate [cytosol] ⇌ L-Fucose 1-phosphate [cytosol] + 2 hydrogenphosphate [periplasm]. Fucose 1-phosphate transport via phosphate antiport, periplasmatic, no gene assigned.
- L-fucose [extracellular space] ⇌ L-fucose [periplasm]. L-fucose diffusion extracellular to periplasm, no gene assigned.
- 2 L-fucose [periplasm] + proton [periplasm] ⇌ 2 L-fucose [cytosol] + proton [cytosol]. L-fucose transport via proton symport (2 per proton), periplasmatic, no gene assigned.
- Fumarate [extracellular space] ⇌ Fumarate [periplasm]. Fumarate diffusion extracellular to periplasm, no gene assigned.
- Fumarate [periplasm] + 2 proton [periplasm] → Fumarate [cytosol] + 2 proton [cytosol]. Fumarate transport via proton symport (2 H), periplasmatic, no gene assigned.
- Fumarate [periplasm] + proton [periplasm] ⇌ Fumarate [cytosol] + proton [cytosol]. fumarate reversible transport via symport, periplasmatic, no gene assigned.
- D-Glucose 6-phosphate [extracellular space] ⇌ D-Glucose 6-phosphate [periplasm]. D-Glucose 6-phosphate diffusion extracellular to periplasm, no gene assigned.
- D-Glucose 6-phosphate [periplasm] + 2 hydrogenphosphate [cytosol] → D-Glucose 6-phosphate [cytosol] + 2 hydrogenphosphate [periplasm]. Glucose-6-phosphate transport via phosphate antiport, periplasmatic, no gene assigned.
- D-Galactarate [extracellular space] ⇌ D-Galactarate [periplasm]. D-Galactarate diffusion extracellular to periplasm, no gene assigned.
- D-Galactarate [periplasm] + proton [periplasm] ⇌ D-Galactarate [cytosol] + proton [cytosol]. galactarate transport in via proton symport, periplasmatic, no gene assigned.
- galactitol [extracellular space] ⇌ galactitol [periplasm]. galactitol diffusion extracellular to periplasm, no gene assigned.
- galactitol [periplasm] + Phosphoenolpyruvate [cytosol] → Galactitol 1-phosphate [cytosol] + Pyruvate [cytosol]. Galactitol transport via PEP:Pyr PTS, periplasmatic, no gene assigned.
- D-Galacturonate [cytosol] + proton [cytosol] ⇌ D-Galacturonate [periplasm] + proton [periplasm]. galacturonate transport in via proton symport, periplasmatic, no gene assigned.
- D-Galacturonate [extracellular space] ⇌ D-Galacturonate [periplasm]. D-Galacturonate diffusion extracellular to periplasm, no gene assigned.
- D-Galactose [extracellular space] ⇌ D-Galactose [periplasm]. D-Galactose diffusion extracellular to periplasm, no gene assigned.
- ATP [cytosol] + D-Galactose [periplasm] + Water [cytosol] → ADP [cytosol] + D-Galactose [cytosol] + proton [cytosol] + hydrogenphosphate [cytosol]. D-galactose transport via ABC system, periplasmatic (EC 3.6.3.17), no gene assigned.
- D-Galactose [periplasm] + 2 proton [periplasm] ⇌ D-Galactose [cytosol] + 2 proton [cytosol]. D-Galactose Transport via Proton Symport, periplasmatic, no gene assigned.
- D-Glucosamine [extracellular space] ⇌ D-Glucosamine [periplasm]. D-Glucosamine diffusion extracellular to periplasm, no gene assigned.
- D-Glucosamine [periplasm] + Phosphoenolpyruvate [cytosol] → D-Glucosamine 6-phosphate [cytosol] + Pyruvate [cytosol]. D-glucosamine transport via PEP:Pyr PTS, periplasmatic, no gene assigned.
- D-Glucosamine [periplasm] + proton [periplasm] ⇌ D-Glucosamine [cytosol] + proton [cytosol]. glucosamine transport (proton symport), periplasmatic, no gene assigned.
- gamma-butyrobetaine [cytosol] → gamma-butyrobetaine [periplasm]. gamma-butyrobetaine transport, periplasmatic, no gene assigned.
- glycolaldehyde [extracellular space] ⇌ glycolaldehyde [periplasm]. glycolaldehyde diffusion extracellular to periplasm, no gene assigned.
- glycolaldehyde [periplasm] ⇌ glycolaldehyde [cytosol]. Glycoaldehydye reversible transport, periplasmatic, no gene assigned.
- glycocholate [extracellular space] ⇌ glycocholate [periplasm]. Glycocholate diffusion extracellular to periplasm, no gene assigned.
- D-gluconate [extracellular space] ⇌ D-gluconate [periplasm]. D-gluconate diffusion extracellular to periplasm, no gene assigned.
- D-gluconate [periplasm] + proton [periplasm] ⇌ D-gluconate [cytosol] + proton [cytosol]. D-gluconate transport via proton symport, reversible, periplasmatic, no gene assigned.
- D-glucarate(2-) [extracellular space] ⇌ D-glucarate(2-) [periplasm]. D-glucarate(2-) diffusion extracellular to periplasm, no gene assigned.
- D-glucarate(2-) [periplasm] + proton [periplasm] ⇌ D-glucarate(2-) [cytosol] + proton [cytosol]. glucarate transport in via proton symport, periplasmatic, no gene assigned.
- D-glucuronate [extracellular space] ⇌ D-glucuronate [periplasm]. D-glucuronate diffusion extracellular to periplasm, no gene assigned.
- D-glucuronate [periplasm] + proton [periplasm] ⇌ D-glucuronate [cytosol] + proton [cytosol]. glucuronate transport in via proton symport, periplasmatic, no gene assigned.
- D-glucose [extracellular space] ⇌ D-glucose [periplasm]. D-glucose diffusion extracellular to periplasm, no gene assigned.
- ATP [cytosol] + D-glucose [periplasm] + Water [cytosol] → ADP [cytosol] + D-glucose [cytosol] + proton [cytosol] + hydrogenphosphate [cytosol]. D-glucose transport via ABC system, periplasmatic (EC 3.6.3.17), no gene assigned.
- D-glucose [periplasm] + Phosphoenolpyruvate [cytosol] → D-Glucose 6-phosphate [cytosol] + Pyruvate [cytosol]. D-glucose transport via PEP:Pyr PTS, periplasmatic, no gene assigned.
- D-glucose [periplasm] + proton [periplasm] → D-glucose [cytosol] + proton [cytosol]. D-glucose transport in via proton symport, periplasmatic, no gene assigned.
- L-glutamine [extracellular space] ⇌ L-glutamine [periplasm]. L-glutamine diffusion extracellular to periplasm, no gene assigned.
- ATP [cytosol] + L-glutamine [periplasm] + Water [cytosol] → ADP [cytosol] + L-glutamine [cytosol] + proton [cytosol] + hydrogenphosphate [cytosol]. L-glutamine transport via ABC system, periplasmatic (EC 3.6.3.21), no gene assigned.
- L-glutamate [extracellular space] ⇌ L-glutamate [periplasm]. L-glutamate diffusion extracellular to periplasm, no gene assigned.
- ATP [cytosol] + L-glutamate [periplasm] + Water [cytosol] → ADP [cytosol] + L-glutamate [cytosol] + proton [cytosol] + hydrogenphosphate [cytosol]. L-glutamate transport via ABC system, periplasmatic (EC 3.6.3.21), no gene assigned.
- L-glutamate [periplasm] + proton [periplasm] ⇌ L-glutamate [cytosol] + proton [cytosol]. L-glutamate transport via proton symport, reversible, periplasmatic, no gene assigned.
- L-glutamate [periplasm] + Sodium [periplasm] → L-glutamate [cytosol] + Sodium [cytosol]. Major Facilitator (Mfs) Tcdb:2.A.18.6.3, periplasmatic, no gene assigned.
- Glycyl-L-asparagine [extracellular space] ⇌ Glycyl-L-asparagine [periplasm]. Glycyl-L-asparagine diffusion extracellular to periplasm, no gene assigned.
- ATP [cytosol] + Glycyl-L-asparagine [periplasm] + Water [cytosol] → ADP [cytosol] + Glycyl-L-asparagine [cytosol] + proton [cytosol] + hydrogenphosphate [cytosol]. Glycyl-L-asparagine transport via ABC system, periplasmatic, no gene assigned.
- Glycyl-L-aspartate [extracellular space] ⇌ Glycyl-L-aspartate [periplasm]. Glycyl-L-aspartate diffusion extracellular to periplasm, no gene assigned.
- ATP [cytosol] + Glycyl-L-aspartate [periplasm] + Water [cytosol] → ADP [cytosol] + Glycyl-L-aspartate [cytosol] + proton [cytosol] + hydrogenphosphate [cytosol]. Glycyl-L-aspartate transport via ABC system, periplasmatic, no gene assigned.
- glycine betaine [extracellular space] ⇌ glycine betaine [periplasm]. glycine betaine diffusion extracellular to periplasm, no gene assigned.
- ATP [cytosol] + glycine betaine [periplasm] + Water [cytosol] → ADP [cytosol] + glycine betaine [cytosol] + proton [cytosol] + hydrogenphosphate [cytosol]. Glycine betaine transport via ABC system, periplasmatic, no gene assigned.
- Glycerol 3-phosphate [extracellular space] ⇌ Glycerol 3-phosphate [periplasm]. Glycerol 3-phosphate diffusion extracellular to periplasm, no gene assigned.
- ATP [cytosol] + Glycerol 3-phosphate [periplasm] + Water [cytosol] → ADP [cytosol] + Glycerol 3-phosphate [cytosol] + proton [cytosol] + hydrogenphosphate [cytosol]. sn-Glycerol 3-phosphate transport via ABC system, periplasmatic (EC 3.6.3.20), no gene assigned.
- Glycerol 3-phosphate [periplasm] + proton [periplasm] → Glycerol 3-phosphate [cytosol] + proton [cytosol]. glycerol-3-phosphate transport in via proton symport irreversible, periplasmatic, no gene assigned.

Subsystem: Transport, periplasmatic